One subsystem of AGORA2 Escherichia coli KTE169, a genome-scale metabolic model of Escherichia coli KTE169, version 2.01: 9 reactions and 11 genes.

- Fe2+ + Protoporphyrin → 2 proton + Protoheme in the cytosol. Ferrochelatase, Cytosol, encoded by A31M_RS18380.
- Farnesyl diphosphate + Water + Protoheme → Heme O + Diphosphate in the cytosol. Heme O synthase (EC 2.5.1.-), encoded by A31M_RS18610.
- L-Glutamate 1-semialdehyde ⇌ 5-Amino-4-oxopentanoate in the cytosol. glutamate-1-semialdehyde aminotransferase (EC 5.4.3.8), encoded by A31M_RS23090.
- 2 5-Amino-4-oxopentanoate → 2 Water + proton + Porphobilinogen in the cytosol. Porphobilinogen Synthase (EC 4.2.1.24), encoded by A31M_RS18880.
- Water + 4 Porphobilinogen → Hydroxymethylbilane + 4 Ammonium in the cytosol. Hydroxymethylbilane Synthase (EC 2.5.1.61, 4.3.1.8), encoded by A31M_RS00935.
- Hydroxymethylbilane → Water + Uroporphyrinogen III in the cytosol. Uroporphyrinogen-Iii Synthase (EC 4.2.1.75), encoded by (WP_000026067.1 or A31M_RS00940) or (A31M_RS18980 or WP_001275854.1).
- 4 proton + Uroporphyrinogen III → 4 Carbon dioxide + Coproporphyrinogen III in the cytosol. Uroporphyrinogen Decarboxylase (Uroporphyrinogen Iii) (EC 4.1.1.37), encoded by A31M_RS22735.
- Coproporphyrinogen III + 2 proton + O2 → 2 Carbon dioxide + 2 Water + Protoporphyrinogen IX in the cytosol. Coproporphyrinogen Oxidase (O2 Required) (EC 1.3.3.3), encoded by A31M_RS08365.
- UroporphyrinogenI + 4 proton → 4 Carbon dioxide + Coproporphyrinogen I in the cytosol. uroporphyrinogen decarboxylase (uroporphyrinogen I) (EC 4.1.1.37), encoded by A31M_RS22735.

Genes: A31M_RS08365, A31M_RS18380, A31M_RS23090, A31M_RS18610, A31M_RS00935, A31M_RS18880, WP_000026067.1, A31M_RS00940, A31M_RS18980, WP_001275854.1, A31M_RS22735

Subsystem: Heme synthesis